One subsystem of Path2Models BMID000000142669, a genome-scale metabolic model of Chamaesiphon minutus PCC 6605: 18 reactions and 27 genes.
The model assigns no subsystems; reactions are grouped by the KEGG pathway of their KEGG reaction, so a group may be only a fragment of its pathway. Arrows are two-way because the pipeline did not curate directions.

1. Succinate:CoA ligase (ADP-forming), EC 6.2.1.4, 6.2.1.5
   ADP + phosphate + succinyl-CoA(5-) <=> CoA + succinate(2-) + ATP  (intracellular)
   Genes: Cha6605_3678 or Cha6605_3679

2. Succinate:(acceptor) oxidoreductase, EC 1.3.5.1, 1.3.99.1
   H(+) + succinate(2-) + FAD <=> H(+) + FADH2 + fumarate(2-)  (intracellular)
   Genes: Cha6605_4666 or Cha6605_4667 or Cha6605_4668

3. succinyl-CoA:malate CoA-transferase, EC 2.8.3.-
   succinyl-CoA(5-) + (S)-malate <=> (S)-malyl-CoA + succinate(2-)  (intracellular)
   Genes: Cha6605_3678 or Cha6605_3679

4. isocitrate hydro-lyase (cis-aconitate-forming), EC 4.2.1.3
   H2O + cis-aconitate(3-) <=> isocitrate(3-)  (intracellular)
   Genes: Cha6605_3954

5. Isocitrate:NADP+ oxidoreductase (decarboxylating), EC 1.1.1.42
   CO(2) + 2-oxoglutarate + NADPH <=> NADP(+) + isocitrate(3-)  (intracellular)
   Genes: Cha6605_5304

6. 5,10-methylenetetrahydrofolate:NADP+ oxidoreductase, EC 1.5.1.5
   (6R)-5,10-methylenetetrahydrofolate + NADP(+) <=> (6R)-5,10-methenyltetrahydrofolate + NADPH  (intracellular)
   Genes: Cha6605_5507

7. 5,10-Methenyltetrahydrofolate 5-hydrolase (decyclizing), EC 3.5.4.9, 6.3.4.3
   H2O + (6R)-5,10-methenyltetrahydrofolate <=> H(+) + 10-formyltetrahydrofolate(2-)  (intracellular)
   Genes: Cha6605_5507

8. Formate:tetrahydrofolate ligase (ADP-forming), EC 3.5.4.9, 6.3.4.3
   ATP + formate + (6S)-5,6,7,8-tetrahydrofolate <=> 10-formyltetrahydrofolate(2-) + ADP + phosphate  (intracellular)
   Genes: Cha6605_0186 or Cha6605_4646 or Cha6605_5817

9. citrate hydro-lyase (cis-aconitate-forming), EC 4.2.1.3, 4.2.1.4
   H2O + cis-aconitate(3-) <=> citrate  (intracellular)
   Genes: Cha6605_3954

10. acetyl-CoA:oxaloacetate C-acetyltransferase [(pro-S)-carboxymethyl-forming, ADP-phosphorylating], EC 2.3.3.8, 4.1.3.6
   CoA + citrate + ATP <=> acetyl-CoA(4-) + oxaloacetate + ADP + phosphate  (intracellular)
   Genes: Cha6605_5173

11. Acetate:CoA ligase (AMP-forming), EC 6.2.1.1
   diphosphate(3-) + AMP + acetyl-CoA(4-) <=> CoA + acetate + ATP  (intracellular)
   Genes: Cha6605_2842

12. ATP:acetate phosphotransferase, EC 2.7.2.1, 2.7.2.15
   acetyl phosphate(2-) + ADP <=> acetate + ATP  (intracellular)
   Genes: Cha6605_5169

13. Acetyl-CoA:carbon-dioxide ligase (ADP-forming), EC 6.4.1.2
   H(+) + malonyl-CoA(5-) + ADP + phosphate <=> acetyl-CoA(4-) + ATP + bicarbonate  (intracellular)
   Genes: Cha6605_3716 or Cha6605_4394 or Cha6605_5377 or Cha6605_5416

14. pyruvate:ferredoxin 2-oxidoreductase (CoA-acetylating), EC 1.2.7.-, 1.2.7.1
   H(+) + CO(2) + reduced ferredoxin + acetyl-CoA(4-) <=> CoA + oxidized ferredoxin + pyruvate  (intracellular)
   Genes: Cha6605_3070 or Cha6605_3355 or Cha6605_3966 or Cha6605_5068

15. 2-oxoglutarate:ferredoxin oxidoreductase (decarboxylating), EC 1.2.7.3
   2 H(+) + CO(2) + 2 reduced ferredoxin + succinyl-CoA(5-) <=> CoA + 2 oxidized ferredoxin + 2-oxoglutarate  (intracellular)
   Genes: Cha6605_5068

16. ATP:pyruvate,water phosphotransferase, EC 2.7.9.2
   H2O + pyruvate + ATP <=> 2 H(+) + AMP + phosphoenolpyruvate + phosphate  (intracellular)
   Genes: Cha6605_1084 or Cha6605_1128 or Cha6605_3975

17. phosphate:oxaloacetate carboxy-lyase (adding phosphate;phosphoenolpyruvate-forming), EC 4.1.1.31
   H(+) + oxaloacetate + phosphate <=> CO(2) + H2O + phosphoenolpyruvate  (intracellular)
   Genes: Cha6605_5443

18. 5-methyltetrahydrofolate:NAD+ oxidoreductase, EC 1.5.1.20
   H(+) + NADH(2-) + (6R)-5,10-methylenetetrahydrofolate <=> 5-methyltetrahydrofolate(2-) + NAD(+)  (intracellular)
   Genes: Cha6605_4362

Genes: Cha6605_2842, Cha6605_3678, Cha6605_3679, Cha6605_3954, Cha6605_5169, Cha6605_5304, Cha6605_5443, Cha6605_1084, Cha6605_1128, Cha6605_3975, Cha6605_3716, Cha6605_4394, Cha6605_5377, Cha6605_5416, Cha6605_4666, Cha6605_4667, Cha6605_4668, Cha6605_4362, Cha6605_5507, Cha6605_0186, Cha6605_4646, Cha6605_5817, Cha6605_3070, Cha6605_3355, Cha6605_3966, Cha6605_5068, Cha6605_5173

Subsystem: Carbon fixation pathways in prokaryotes